fuc101 (y1zh2/the-GEM-of-Kosakonia): Pyrimidine catabolism
Organism: an organism or community that the file does not name
3 reactions and 2 genes.
The model file names no subsystems; reactions are grouped by the subsystem or pathway that their identifiers have in BiGG, VMH, KEGG or MetaCyc, so a group may be only a fragment of its pathway.

1. Dihydropyrimidinase (dihydrothymine) (DHPM2), EC 3.5.2.2
   5,6-Dihydrothymine + H2O => 3-Ureidoisobutyrate + H+  (cytosol)
   Genes: orf02728
   Rhea 37335, 37336; MetaNetX MNXR97433

2. Beta-ureidopropionase (D-3-amino-isobutanoate forming) (BUP2)
   3-Ureidoisobutyrate + H2O + 2 H+ => D-3-Amino-isobutanoate + CO2 + Ammonium  (cytosol)
   Genes: orf03101
   MetaNetX MNXR96346

3. Dihydrothymin dehydrogenase (NADP) (DURAD2), EC 1.3.1.2
   5,6-Dihydrothymine + NADP+ <=> H+ + NADPH + Thymine  (cytosol)
   MetaNetX MNXR97815

Genes: orf03101, orf02728